One subsystem of Genome-scale model of Yarrowia lipolytica W29 (yhong075-sketch/iyali26_gem), a genome-scale metabolic model of Yarrowia lipolytica: 28 reactions and 29 genes.

- acetyl-CoA + L-homoserine => CoA + O-acetyl-L-homoserine in the cytoplasm. homoserine O-trans-acetylase (EC 2.3.1.31), encoded by YALI1_C33270g [YALI1C33270g] or COBRAProtein427 [YALI1E01235g]. Rhea 13701, 13702; KEGG R01776; MetaNetX MNXR145261.
- L-cysteine + O-acetyl-L-homoserine => acetate + L-cystathionine in the cytoplasm. cystathionine gamma-synthase (EC 2.5.1.48), encoded by YALI1_D21408g [YALI1D21408g]. MetaNetX MNXR152930.
- H2O + L-cystathionine => pyruvate + ammonium + L-homocysteine in the cytoplasm. cystathionine b-lyase (EC 4.4.1.8, 4.4.1.13), encoded by YALI1_D00614g [YALI1D00614g]. Rhea 13965, 13966; KEGG R01286; MetaNetX MNXR96469.
- 5-methyltetrahydropteroyltri-L-glutamic acid + L-homocysteine => L-methionine + tetrahydropteroyltri-L-glutamic acid in the cytoplasm. 5-methyltetrahydropteroyltriglutamate-homocysteine S-methyltransferase (EC 2.1.1.14), encoded by COBRAProtein64 [YALI1E15659g]. Rhea 21196, 21197; KEGG R04405; MetaNetX MNXR145603.
- H2O + L-methionine + ATP + H+_p+1 => phosphate + diphosphate + S-adenosyl-L-methionine in the cytoplasm. methionine adenosyltransferase (EC 2.5.1.6), encoded by YALI1_B19079g [YALI1B19079g]. Rhea 21080, 21081; KEGG R00177; MetaNetX MNXR198486.
- S-adenosyl-L-methionine => CO2 + S-adenosylmethioninamine in the cytoplasm. adenosylmethionine decarboxylase (EC 4.1.1.50), encoded by COBRAProtein106 [YALI1D09712g] or YALI1_E24149g [YALI1E24149g]. Rhea 15981, 15982; KEGG R00178; MetaNetX MNXR198598.
- S-adenosylmethioninamine + putrescine => 3 H+_p+1 + 5'-S-methyl-5'-thioadenosine + spermidine in the cytoplasm. spermidine synthase (EC 2.5.1.16), encoded by YALI1_E05701g [YALI1E05701g] or YALI1_E39295g [YALI1E39295g]. MetaNetX MNXR190686.
- 4-methylthio-2-oxobutanoate + L-glutamate + H+_p+1 => 2-oxoglutarate + L-methionine in the cytoplasm. 2-keto-4-methylthiobutyrate transamination (EC 2.6.1.57), no gene assigned. MetaNetX MNXR95923.
- H+_p+1 + 2-oxoglutarate + 3-Sulfino-L-alanine => L-glutamate + 3-Sulfinylpyruvate in the cytoplasm. 3-sulfino-L-alanine:2-oxoglutarate aminotransferase (EC 2.6.1.1), encoded by YALI1_B03198g [YALI1B03198g] or YALI1_F36966g [YALI1F36966g]. Rhea 70295, 70296; KEGG R02619; MetaNetX MNXR147724.
- H2O + 3-Sulfinylpyruvate => pyruvate + H+_p+1 + sulphite in the cytoplasm. NO NAME, no gene assigned.
- S-methyl-5-thio-alpha-D-ribose 1-phosphate + 2 H+_p+1 <=> S-methyl-5-thio-D-ribulose 1-phosphate in the cytoplasm. 5-methylthioribose-1-phosphate isomerase (EC 5.3.1.23), encoded by COBRAProtein66 [YALI1A16642g]. Rhea 19989, 19990; KEGG R04420; MetaNetX MNXR188460.
- S-methyl-5-thio-D-ribulose 1-phosphate => 5-(methylsulfanyl)-2,3-dioxopentyl phosphate + H2O + 2 H+_p+1 in the cytoplasm. 5-methylthio-5-deoxy-D-ribulose 1-phosphate dehydratase (EC 4.2.1.109), encoded by COBRAProtein65 [YALI1C28497g]. Rhea 15549, 15550; KEGG R07392; MetaNetX MNXR125830.
- hydrogen sulfide + O-acetyl-L-serine + H+_p+1 => acetate + L-cysteine in the cytoplasm. cysteine synthase (EC 2.5.1.47), encoded by COBRAProtein257 [YALI1E10364g] or YALI1_F18920g [YALI1F18920g] or YALI1_D33380g [YALI1D33380g]. MetaNetX MNXR97007.
- L-cysteine + O-succinyl-L-homoserine <=> L-cystathionine + succinate in the cytoplasm. O-succinylhomoserine lyase (L-cysteine) (EC 2.5.1.48, 4.4.1.1, 4.4.1.13), encoded by YALI1_D00614g [YALI1D00614g] or YALI1_F08705g [YALI1F08705g]. Rhea 20397, 20398; KEGG R03260; MetaNetX MNXR104380.
- oxygen + L-cysteine => H+_p+1 + 3-Sulfino-L-alanine in the cytoplasm. L-Cysteine:oxygen oxidoreductase (EC 1.13.11.20), encoded by COBRAProtein1042 [YALI1F15367g]. Rhea 20441, 20442; KEGG R00893; MetaNetX MNXR96993.
- O-acetyl-L-homoserine + hydrogen sulfide + H+_p+1 => L-homocysteine + acetate in the cytoplasm. O-acetylhomoserine (thiol)-lyase (EC 2.5.1.49), encoded by YALI1_D33380g [YALI1D33380g].
- L-homocysteine + S-adenosyl-L-methionine => L-methionine + S-adenosyl-L-homocysteine + H+_p+1 in the cytoplasm. homocysteine S-methyltransferase (EC 2.1.1.10, 2.1.1.-), encoded by YALI1_F32969g [YALI1F32969g]. Rhea 21820, 21821; KEGG R00650; MetaNetX MNXR198480.
- H2O + S-adenosyl-L-homocysteine => L-homocysteine + adenosine in the cytoplasm. adenosylhomocysteinase (EC 3.3.1.1, 3.13.2.1), encoded by YALI1_F15517g [YALI1F15517g]. Rhea 21708, 21709; KEGG R00192; MetaNetX MNXR190611.
- 2-oxoglutarate + L-cysteine <=> L-glutamate + Mercaptopyruvate in the cytoplasm. L-Cysteine:2-oxoglutarate aminotransferase (EC 2.6.1.1), encoded by YALI1_B03198g [YALI1B03198g] or YALI1_F36966g [YALI1F36966g]. KEGG R00896; MetaNetX MNXR153292.
- sulphite + Mercaptopyruvate => pyruvate + Thiosulfate in the cytoplasm. 3-Mercaptopyruvate:cyanide sulfurtransferase (EC 2.8.1.2), encoded by YALI1_F30877g [YALI1F30877g]. MetaNetX MNXR146789.
- O-acetyl-L-serine + Thiosulfate + Thioredoxin => H+_p+1 + acetate + L-cysteine + sulphite + Thioredoxin disulfide in the cytoplasm. O3-acetyl-L-serine:thiosulfate 2-amino-2-carboxyethyltransferase (reducing, L-cysteine-forming); O3-acetyl-L-serine acetate-lyase (thiosulfate-reducing, L-cysteine-forming) (EC 2.5.1.47), encoded by YALI1_D33380g [YALI1D33380g] or COBRAProtein257 [YALI1E10364g] or YALI1_F18920g [YALI1F18920g]. MetaNetX MNXR152927.
- 5-(methylsulfanyl)-2,3-dioxopentyl phosphate + 3 H2O => 3 H+_p+1 + 4-methylthio-2-oxobutanoate + formate + phosphate in the cytoplasm. 2,3-diketo-5-methylthio-1-phosphopentane degradation reaction (EC 1.13.11.54, 1.13.11.53, 3.1.3.77), encoded by COBRAProtein11 [YALI1A14287g] and COBRAProtein12 [YALI1D20706g]. Rhea 27922, 27923; MetaNetX MNXR126322.
- phosphate + 5'-S-methyl-5'-thioadenosine => adenine + S-methyl-5-thio-alpha-D-ribose 1-phosphate + 2 H+_p+1 in the cytoplasm. 5'-methylthioadenosine phosphorylase (EC 2.4.2.28), encoded by COBRAProtein56 [YALI1B17871g]. MetaNetX MNXR188451.
- O-acetyl-L-homoserine + methanethiol => L-methionine + acetate in the cytoplasm. O-acetylhomoserine (thiol)-lyase (EC 2.5.1.49), encoded by YALI1_D33380g [YALI1D33380g].
- acetyl-CoA + L-serine => CoA + O-acetyl-L-serine in the cytoplasm. serine O-acetyltransferase (EC 2.3.1.30), no gene assigned. Rhea 24560, 24561; KEGG R00586; MetaNetX MNXR188826.
- O-succinyl-L-homoserine + H2O => ammonium + 2-oxobutanoate + succinate in the cytoplasm. O-succinylhomoserine lyase (elimination) (EC 2.5.1.48), encoded by YALI1_C30440g [YALI1C30440g] or YALI1_D21408g [YALI1D21408g]. KEGG R00999; MetaNetX MNXR104384. Closed in the default model.
- L-serine => H2O + dehydroalanine in the cytoplasm. L-Serine hydro-lyase (EC 4.3.1.17), encoded by COBRAProtein470 [YALI1E12987g] or YALI1_B21155g [YALI1B21155g]. Rhea 40663, 40664; KEGG R00590; MetaNetX MNXR104344.
- Thioredoxin + L-Methionine S-oxide => H2O + L-methionine + Thioredoxin disulfide in the cytoplasm. L-methionine:oxidized-thioredoxin S-oxidoreductase (EC 1.8.4.13, 1.8.4.14), encoded by YALI1_F32534g [YALI1F32534g]. KEGG R02025; MetaNetX MNXR145592.

Subsystem: Cysteine and methionine metabolism